# Tyrosine metabolism - Salmonella bongori serovar 48:z41:--
KEGG pathway sbv00350
Organism: Salmonella bongori serovar 48:z41:-- (Prokaryotes > Bacteria > Enterobacteria > Salmonella)
Genes are placed on KEGG's reference pathway by orthology. The organism may not use every step.
Class: Metabolism > Amino acid metabolism

Reactions:
  L-Tyrosine <=> 3-(4-Hydroxyphenyl)pyruvate. L-Tyrosine + 2-Oxoglutarate <=> 3-(4-Hydroxyphenyl)pyruvate + L-Glutamate (R00734, EC 2.6.1.1, 2.6.1.57, 2.6.1.9). Catalysed by aspartate aminotransferase: N643_04250; histidinol-phosphate aminotransferase: N643_09205; aromatic-amino-acid transaminase: N643_18645.
  4-Maleylacetoacetate <=> 4-Fumarylacetoacetate (R03181, EC 5.2.1.2). Catalysed by maleylacetoacetate isomerase: N643_09690.
  2,5-Dihydroxybenzoate => Maleylpyruvate. 2,5-Dihydroxybenzoate + Oxygen <=> Maleylpyruvate (R02656, EC 1.13.11.4). Catalysed by gentisate 1,2-dioxygenase: N643_09700.
  3-Fumarylpyruvate => Pyruvate + Fumarate. 3-Fumarylpyruvate + H2O <=> Fumarate + Pyruvate (R01085, EC 3.7.1.20). Catalysed by fumarylpyruvate hydrolase: N643_09695.
  Succinate semialdehyde => Succinate. Succinate semialdehyde + NAD+ + H2O <=> Succinate + NADH + H+ (R00713, EC 1.2.1.16). Catalysed by succinate-semialdehyde dehydrogenase / glutarate-semialdehyde dehydrogenase: gabD (N643_11790), N643_20215.
  Succinate semialdehyde => Succinate. Succinate semialdehyde + NADP+ + H2O <=> Succinate + NADPH + H+ (R00714, EC 1.2.1.16, 1.2.1.79). Catalysed by succinate-semialdehyde dehydrogenase / glutarate-semialdehyde dehydrogenase: gabD, N643_20215.
  3,4-Dihydroxyphenylethyleneglycol <=> 3,4-Dihydroxymandelaldehyde. 3,4-Dihydroxyphenylethyleneglycol + NAD+ <=> 3,4-Dihydroxymandelaldehyde + NADH + H+ (R04880, EC 1.1.1.1). Catalysed by alcohol dehydrogenase: N643_17870; S-(hydroxymethyl)glutathione dehydrogenase / alcohol dehydrogenase: N643_07020; acetaldehyde dehydrogenase / alcohol dehydrogenase: N643_07770; alcohol dehydrogenase, propanol-preferring: adhP (N643_06675); alcohol dehydrogenase: N643_16215, N643_17870.

Compounds on the reference map, across all species:
Pyruvate; Succinate; L-Tyrosine; Fumarate; Phenol; Acetoacetate; Succinate semialdehyde; 3,4-Dihydroxy-L-phenylalanine; Tyramine; Hydroquinone; Homogentisate; L-Noradrenaline; 2,5-Dihydroxybenzoate; 4-Hydroxyphenylacetate; L-Adrenaline; 4-Coumarate; Dopaquinone; 4-Maleylacetoacetate; 3,5-Diiodo-L-tyrosine; 4-Fumarylacetoacetate; 3,4-Dihydroxyphenylacetate; 3-(4-Hydroxyphenyl)pyruvate; Maleic acid; L-Dopachrome; Thyroxine; Rosmarinate; Maleylpyruvate; N-Methyltyramine; Triiodothyronine; 3-Fumarylpyruvate; 3-Iodo-L-tyrosine; 2-Oxohept-3-enedioate; 4-Chlorophenylacetate; Dopamine; 4-Hydroxyphenylacetaldehyde; (R)-3-(4-Hydroxyphenyl)lactate; 3,4-Dihydroxyphenylacetaldehyde; 3-(3,4-Dihydroxyphenyl)pyruvate; 5-Carboxy-2-oxohept-3-enedioate; 5,6-Dihydroxyindole-2-carboxylate; 5-Carboxymethyl-2-hydroxymuconate; 3-Amino-3-(4-hydroxyphenyl)propanoate; 2-Hydroxy-5-carboxymethylmuconate semialdehyde; 4-(L-Alanin-3-yl)-2-hydroxy-cis,cis-muconate 6-semialdehyde; 5-(L-Alanin-3-yl)-2-hydroxy-cis,cis-muconate 6-semialdehyde; 4-Hydroxyphenylacetyl-CoA; 2-Hydroxy-3-(4-hydroxyphenyl)propenoate; 3,4-Dihydroxyphenylethyleneglycol; 3,4-Dihydroxymandelaldehyde; 5,6-Dihydroxyindole; Indole-5,6-quinone; 3,4-Dihydroxymandelate; 3-Methoxy-4-hydroxyphenylacetaldehyde; Homovanillate; 3-Methoxy-4-hydroxyphenylglycolaldehyde; 3-Methoxy-4-hydroxymandelate; Gentisate aldehyde; 3-Methoxytyramine; L-Metanephrine; L-Normetanephrine; 3-Hydroxyphenylacetate; 3-Methoxy-4-hydroxyphenylethyleneglycol; 4-Hydroxyphenylacetylglutamic acid; p-Hydroxyphenylacetylglycine; 2-Hydroxyhepta-2,4-dienedioate; 2-Carboxy-2,3-dihydro-5,6-dihydroxyindole; 4-Hydroxyphenylethanol; Salidroside; Stizolobate; Stizolobinate; Hordenine; 2,4-Dihydroxyhept-2-enedioate; 3,4-Dihydroxyphenylpropanoate; Cysteinyldopa; Phaeomelanin; Eumelanin; 5,6-Indolequinone-2-carboxylic acid; (R)-3-(3,4-Dihydroxyphenyl)lactate; Atromentin

Related pathways:
  Citrate cycle (TCA cycle); Phenylalanine metabolism; Phenylalanine, tyrosine and tryptophan biosynthesis; Pyruvate metabolism; Butanoate metabolism
